AGORA 1.03 Bacteroides faecis MAJ27: Inositol phosphate metabolism
Organism: Bacteroides faecis MAJ27
5 reactions and 4 genes.

1. Myo-inositol-1-phosphate isomerase
   1D-myo-inositol 1-phosphate(2-) <-> D-Glucose 6-phosphate  (cytosol)
   Genes: g.23927.CDS.3951

2. Myo-Inositol 1-Phosphatase, EC 3.1.3.25
   H2O + 1D-myo-inositol 1-phosphate(2-) -> myo-inositol + phosphate  (cytosol)
   Genes: g.23927.CDS.506

3. inositol 2 dehydrogenase, EC 1.1.1.18
   myo-inositol + NAD+ -> 2-Inosose + H+ + NADH  (cytosol)
   Genes: g.23927.CDS.4363 or g.23927.CDS.4224

4. Myo-Inositol 3-Phosphatase, EC 3.1.3.25
   H2O + 1D-myo-inositol 3-phosphate(2-) -> myo-inositol + phosphate  (cytosol)
   Genes: g.23927.CDS.506

5. Myo-Inositol 4-Phosphatase, EC 3.1.3.25
   H2O + 1D-myo-inositol 4-phosphate(2-) -> myo-inositol + phosphate  (cytosol)
   Genes: g.23927.CDS.506